One subsystem of blankName (saracardoso/Metabolic_Models), a genome-scale metabolic model of Homo sapiens: 4034 reactions and 586 genes (part 9 of 20).

reaction | equation | compartment | EC | gene rule | PMID
MAR00015 | NEFA blood pool in → 0.0048 (10Z)-heptadecenoic acid + 0.0016 (11Z,14Z)-eicosadienoic acid + 0.0016 (11Z,14Z,17Z)-eicosatrienoic acid + 0.0001 (13Z)-eicosenoic acid + 0.0001 (13Z)-octadecenoic acid + 0.0001 (13Z,16Z)-docosadienoic acid + 0.0001 (4Z,7Z,10Z,13Z,16Z)-DPA + 0.0001 (6Z,9Z)-octadecadienoic acid + 0.0001 (6Z,9Z,12Z,15Z,18Z)-TPA + 0.0001 (6Z,9Z,12Z,15Z,18Z,21Z)-THA + 0.0001 (7Z)-octadecenoic acid + 0.0001 (7Z)-tetradecenoic acid + 0.0001 (9E)-tetradecenoic acid + 0.0001 (9Z,12Z,15Z,18Z)-TTA + 0.0001 (9Z,12Z,15Z,18Z,21Z)-TPA + 0.0001 10,13,16,19-docosatetraenoic acid + 0.0001 10,13,16-docosatriynoic acid + 0.0001 12,15,18,21-tetracosatetraenoic acid + 0.0001 13,16,19-docosatrienoic acid + 0.0001 7-palmitoleic acid + 0.0001 8,11-eicosadienoic acid + 0.0001 9-eicosenoic acid + 0.0001 9-heptadecylenic acid + 0.0017 adrenic acid + 0.0137 arachidonate + 0.0007 behenic acid + 0.0005 cerotic acid + 0.0001 cis-cetoleic acid + 0.0002 cis-erucic acid + 0.0001 cis-gondoic acid + 0.0001 cis-vaccenic acid + 0.0046 DHA + 0.0025 dihomo-gamma-linolenate + 0.0019 DPA + 0.0011 eicosanoate + 0.0001 elaidate + 0.002 EPA + 0.0048 gamma-linolenate + 0.0001 henicosanoic acid + 0.0034 lauric acid + 0.0012 lignocerate + 0.071 linoleate + 0.0005 linolenate + 0.0056 margaric acid + 0.0005 mead acid + 0.0283 myristic acid + 0.0003 nervonic acid + 0.0001 nonadecylic acid + 0.3746 oleate + 0.0001 omega-3-arachidonic acid + 0.2949 palmitate + 0.0686 palmitolate + 0.003 pentadecylic acid + 0.0001 physeteric acid + 0.1031 stearate + 0.0001 stearidonic acid + 0.0002 tricosanoic acid + 0.0001 tridecylic acid + 0.0001 ximenic acid | extracellular | - | - | - Closed in the default model.
MAR00240 | (10Z)-heptadecenoic acid [extracellular] → (10Z)-heptadecenoic acid [cytosol] | several | - | SLC27A6 or FABP3 or SLC27A1 or CD36 or SLC27A3 or FABP2 or FABP1 or FABP7 or FABP5 or SLC27A4 or FABP6 or FABP4 or FABP12 or FABP9 | -
MAR00243 | (10Z)-heptadecenoic acid [cytosol] + ATP [cytosol] + H2O [cytosol] → (10Z)-heptadecenoic acid [extracellular] + ADP [cytosol] + H+ [cytosol] + Pi [cytosol] | several | - | ABCA1 | -
MAR00428 | (11Z,14Z)-eicosadienoic acid [extracellular] → (11Z,14Z)-eicosadienoic acid [cytosol] | several | - | SLC27A6 or FABP3 or SLC27A1 or CD36 or SLC27A3 or FABP2 or FABP1 or FABP7 or FABP5 or SLC27A4 or FABP6 or FABP4 or FABP12 or FABP9 | -
MAR00431 | (11Z,14Z)-eicosadienoic acid [cytosol] + ATP [cytosol] + H2O [cytosol] → (11Z,14Z)-eicosadienoic acid [extracellular] + ADP [cytosol] + H+ [cytosol] + Pi [cytosol] | several | - | ABCA1 | -
MAR00380 | (11Z,14Z,17Z)-eicosatrienoic acid [extracellular] → (11Z,14Z,17Z)-eicosatrienoic acid [cytosol] | several | - | SLC27A6 or FABP3 or SLC27A1 or CD36 or SLC27A3 or FABP2 or FABP1 or FABP7 or FABP5 or SLC27A4 or FABP6 or FABP4 or FABP12 or FABP9 | -
MAR00383 | (11Z,14Z,17Z)-eicosatrienoic acid [cytosol] + ATP [cytosol] + H2O [cytosol] → (11Z,14Z,17Z)-eicosatrienoic acid [extracellular] + ADP [cytosol] + H+ [cytosol] + Pi [cytosol] | several | - | ABCA1 | -
MAR00288 | (13Z)-eicosenoic acid [extracellular] → (13Z)-eicosenoic acid [cytosol] | several | - | SLC27A6 or FABP3 or SLC27A1 or CD36 or SLC27A3 or FABP2 or FABP1 or FABP7 or FABP5 or SLC27A4 or FABP6 or FABP4 or FABP12 or FABP9 | -
MAR00291 | (13Z)-eicosenoic acid [cytosol] + ATP [cytosol] + H2O [cytosol] → (13Z)-eicosenoic acid [extracellular] + ADP [cytosol] + H+ [cytosol] + Pi [cytosol] | several | - | ABCA1 | -
MAR00254 | (13Z)-octadecenoic acid [extracellular] → (13Z)-octadecenoic acid [cytosol] | several | - | SLC27A6 or FABP3 or SLC27A1 or CD36 or SLC27A3 or FABP2 or FABP1 or FABP7 or FABP5 or SLC27A4 or FABP6 or FABP4 or FABP12 or FABP9 | -
MAR00257 | (13Z)-octadecenoic acid [cytosol] + ATP [cytosol] + H2O [cytosol] → (13Z)-octadecenoic acid [extracellular] + ADP [cytosol] + H+ [cytosol] + Pi [cytosol] | several | - | ABCA1 | -
MAR00432 | (13Z,16Z)-docosadienoic acid [extracellular] → (13Z,16Z)-docosadienoic acid [cytosol] | several | - | SLC27A6 or FABP3 or SLC27A1 or CD36 or SLC27A3 or FABP2 or FABP1 or FABP7 or FABP5 or SLC27A4 or FABP6 or FABP4 or FABP12 or FABP9 | -
MAR00435 | (13Z,16Z)-docosadienoic acid [cytosol] + ATP [cytosol] + H2O [cytosol] → (13Z,16Z)-docosadienoic acid [extracellular] + ADP [cytosol] + H+ [cytosol] + Pi [cytosol] | several | - | ABCA1 | -
MAR00424 | (4Z,7Z,10Z,13Z,16Z)-DPA [extracellular] → (4Z,7Z,10Z,13Z,16Z)-DPA [cytosol] | several | - | SLC27A6 or FABP3 or SLC27A1 or CD36 or SLC27A3 or FABP2 or FABP1 or FABP7 or FABP5 or SLC27A4 or FABP6 or FABP4 or FABP12 or FABP9 | -
MAR00427 | (4Z,7Z,10Z,13Z,16Z)-DPA [cytosol] + ATP [cytosol] + H2O [cytosol] → (4Z,7Z,10Z,13Z,16Z)-DPA [extracellular] + ADP [cytosol] + H+ [cytosol] + Pi [cytosol] | several | - | ABCA1 | -
MAR00274 | (6Z,9Z)-octadecadienoic acid [extracellular] → (6Z,9Z)-octadecadienoic acid [cytosol] | several | - | SLC27A6 or FABP3 or SLC27A1 or CD36 or SLC27A3 or FABP2 or FABP1 or FABP7 or FABP5 or SLC27A4 or FABP6 or FABP4 or FABP12 or FABP9 | -
MAR00277 | (6Z,9Z)-octadecadienoic acid [cytosol] + ATP [cytosol] + H2O [cytosol] → (6Z,9Z)-octadecadienoic acid [extracellular] + ADP [cytosol] + H+ [cytosol] + Pi [cytosol] | several | - | ABCA1 | -
MAR00420 | (6Z,9Z,12Z,15Z,18Z)-TPA [extracellular] → (6Z,9Z,12Z,15Z,18Z)-TPA [cytosol] | several | - | SLC27A6 or FABP3 or SLC27A1 or CD36 or SLC27A3 or FABP2 or FABP1 or FABP7 or FABP5 or SLC27A4 or FABP6 or FABP4 or FABP12 or FABP9 | -
MAR00423 | (6Z,9Z,12Z,15Z,18Z)-TPA [cytosol] + ATP [cytosol] + H2O [cytosol] → (6Z,9Z,12Z,15Z,18Z)-TPA [extracellular] + ADP [cytosol] + H+ [cytosol] + Pi [cytosol] | several | - | ABCA1 | -
MAR00372 | (6Z,9Z,12Z,15Z,18Z,21Z)-THA [extracellular] → (6Z,9Z,12Z,15Z,18Z,21Z)-THA [cytosol] | several | - | SLC27A6 or FABP3 or SLC27A1 or CD36 or SLC27A3 or FABP2 or FABP1 or FABP7 or FABP5 or SLC27A4 or FABP6 or FABP4 or FABP12 or FABP9 | -
MAR00375 | (6Z,9Z,12Z,15Z,18Z,21Z)-THA [cytosol] + ATP [cytosol] + H2O [cytosol] → (6Z,9Z,12Z,15Z,18Z,21Z)-THA [extracellular] + ADP [cytosol] + H+ [cytosol] + Pi [cytosol] | several | - | ABCA1 | -
MAR00270 | (7Z)-octadecenoic acid [extracellular] → (7Z)-octadecenoic acid [cytosol] | several | - | SLC27A6 or FABP3 or SLC27A1 or CD36 or SLC27A3 or FABP2 or FABP1 or FABP7 or FABP5 or SLC27A4 or FABP6 or FABP4 or FABP12 or FABP9 | -
MAR00273 | (7Z)-octadecenoic acid [cytosol] + ATP [cytosol] + H2O [cytosol] → (7Z)-octadecenoic acid [extracellular] + ADP [cytosol] + H+ [cytosol] + Pi [cytosol] | several | - | ABCA1 | -
MAR00203 | (7Z)-tetradecenoic acid [extracellular] → (7Z)-tetradecenoic acid [cytosol] | several | - | SLC27A6 or FABP3 or SLC27A1 or CD36 or SLC27A3 or FABP2 or FABP1 or FABP7 or FABP5 or SLC27A4 or FABP6 or FABP4 or FABP12 or FABP9 | -
MAR00207 | (7Z)-tetradecenoic acid [cytosol] + ATP [cytosol] + H2O [cytosol] → (7Z)-tetradecenoic acid [extracellular] + ADP [cytosol] + H+ [cytosol] + Pi [cytosol] | several | - | ABCA1 | -
MAR00199 | (9E)-tetradecenoic acid [extracellular] → (9E)-tetradecenoic acid [cytosol] | several | - | SLC27A6 or FABP3 or SLC27A1 or CD36 or SLC27A3 or FABP2 or FABP1 or FABP7 or FABP5 or SLC27A4 or FABP6 or FABP4 or FABP12 or FABP9 | - Closed in the default model.
MAR00202 | (9E)-tetradecenoic acid [cytosol] + ATP [cytosol] + H2O [cytosol] → (9E)-tetradecenoic acid [extracellular] + ADP [cytosol] + H+ [cytosol] + Pi [cytosol] | several | - | ABCA1 | -
MAR00416 | (9Z,12Z,15Z,18Z)-TTA [extracellular] → (9Z,12Z,15Z,18Z)-TTA [cytosol] | several | - | SLC27A6 or FABP3 or SLC27A1 or CD36 or SLC27A3 or FABP2 or FABP1 or FABP7 or FABP5 or SLC27A4 or FABP6 or FABP4 or FABP12 or FABP9 | -
MAR00419 | (9Z,12Z,15Z,18Z)-TTA [cytosol] + ATP [cytosol] + H2O [cytosol] → (9Z,12Z,15Z,18Z)-TTA [extracellular] + ADP [cytosol] + H+ [cytosol] + Pi [cytosol] | several | - | ABCA1 | -
MAR00368 | (9Z,12Z,15Z,18Z,21Z)-TPA [extracellular] → (9Z,12Z,15Z,18Z,21Z)-TPA [cytosol] | several | - | SLC27A6 or FABP3 or SLC27A1 or CD36 or SLC27A3 or FABP2 or FABP1 or FABP7 or FABP5 or SLC27A4 or FABP6 or FABP4 or FABP12 or FABP9 | -
MAR00371 | (9Z,12Z,15Z,18Z,21Z)-TPA [cytosol] + ATP [cytosol] + H2O [cytosol] → (9Z,12Z,15Z,18Z,21Z)-TPA [extracellular] + ADP [cytosol] + H+ [cytosol] + Pi [cytosol] | several | - | ABCA1 | -
MAR00388 | 10,13,16,19-docosatetraenoic acid [extracellular] → 10,13,16,19-docosatetraenoic acid [cytosol] | several | - | SLC27A6 or FABP3 or SLC27A1 or CD36 or SLC27A3 or FABP2 or FABP1 or FABP7 or FABP5 or SLC27A4 or FABP6 or FABP4 or FABP12 or FABP9 | -
MAR00391 | 10,13,16,19-docosatetraenoic acid [cytosol] + ATP [cytosol] + H2O [cytosol] → 10,13,16,19-docosatetraenoic acid [extracellular] + ADP [cytosol] + H+ [cytosol] + Pi [cytosol] | several | - | ABCA1 | -
MAR00436 | 10,13,16-docosatriynoic acid [extracellular] → 10,13,16-docosatriynoic acid [cytosol] | several | - | SLC27A6 or FABP3 or SLC27A1 or CD36 or SLC27A3 or FABP2 or FABP1 or FABP7 or FABP5 or SLC27A4 or FABP6 or FABP4 or FABP12 or FABP9 | -
MAR00439 | 10,13,16-docosatriynoic acid [cytosol] + ATP [cytosol] + H2O [cytosol] → 10,13,16-docosatriynoic acid [extracellular] + ADP [cytosol] + H+ [cytosol] + Pi [cytosol] | several | - | ABCA1 | -
MAR00392 | 12,15,18,21-tetracosatetraenoic acid [extracellular] → 12,15,18,21-tetracosatetraenoic acid [cytosol] | several | - | SLC27A6 or FABP3 or SLC27A1 or CD36 or SLC27A3 or FABP2 or FABP1 or FABP7 or FABP5 or SLC27A4 or FABP6 or FABP4 or FABP12 or FABP9 | -
MAR00395 | 12,15,18,21-tetracosatetraenoic acid [cytosol] + ATP [cytosol] + H2O [cytosol] → 12,15,18,21-tetracosatetraenoic acid [extracellular] + ADP [cytosol] + H+ [cytosol] + Pi [cytosol] | several | - | ABCA1 | -
MAR00384 | 13,16,19-docosatrienoic acid [extracellular] → 13,16,19-docosatrienoic acid [cytosol] | several | - | SLC27A6 or FABP3 or SLC27A1 or CD36 or SLC27A3 or FABP2 or FABP1 or FABP7 or FABP5 or SLC27A4 or FABP6 or FABP4 or FABP12 or FABP9 | -
MAR00387 | 13,16,19-docosatrienoic acid [cytosol] + ATP [cytosol] + H2O [cytosol] → 13,16,19-docosatrienoic acid [extracellular] + ADP [cytosol] + H+ [cytosol] + Pi [cytosol] | several | - | ABCA1 | -
MAR00232 | 7-palmitoleic acid [extracellular] → 7-palmitoleic acid [cytosol] | several | - | SLC27A6 or FABP3 or SLC27A1 or CD36 or SLC27A3 or FABP2 or FABP1 or FABP7 or FABP5 or SLC27A4 or FABP6 or FABP4 or FABP12 or FABP9 | -
MAR00235 | 7-palmitoleic acid [cytosol] + ATP [cytosol] + H2O [cytosol] → 7-palmitoleic acid [extracellular] + ADP [cytosol] + H+ [cytosol] + Pi [cytosol] | several | - | ABCA1 | -
MAR00300 | 8,11-eicosadienoic acid [extracellular] → 8,11-eicosadienoic acid [cytosol] | several | - | SLC27A6 or FABP3 or SLC27A1 or CD36 or SLC27A3 or FABP2 or FABP1 or FABP7 or FABP5 or SLC27A4 or FABP6 or FABP4 or FABP12 or FABP9 | -
MAR00303 | 8,11-eicosadienoic acid [cytosol] + ATP [cytosol] + H2O [cytosol] → 8,11-eicosadienoic acid [extracellular] + ADP [cytosol] + H+ [cytosol] + Pi [cytosol] | several | - | ABCA1 | -
MAR00296 | 9-eicosenoic acid [extracellular] → 9-eicosenoic acid [cytosol] | several | - | SLC27A6 or FABP3 or SLC27A1 or CD36 or SLC27A3 or FABP2 or FABP1 or FABP7 or FABP5 or SLC27A4 or FABP6 or FABP4 or FABP12 or FABP9 | -
MAR00299 | 9-eicosenoic acid [cytosol] + ATP [cytosol] + H2O [cytosol] → 9-eicosenoic acid [extracellular] + ADP [cytosol] + H+ [cytosol] + Pi [cytosol] | several | - | ABCA1 | -
MAR00244 | 9-heptadecylenic acid [extracellular] → 9-heptadecylenic acid [cytosol] | several | - | SLC27A6 or FABP3 or SLC27A1 or CD36 or SLC27A3 or FABP2 or FABP1 or FABP7 or FABP5 or SLC27A4 or FABP6 or FABP4 or FABP12 or FABP9 | -
MAR00247 | 9-heptadecylenic acid [cytosol] + ATP [cytosol] + H2O [cytosol] → 9-heptadecylenic acid [extracellular] + ADP [cytosol] + H+ [cytosol] + Pi [cytosol] | several | - | ABCA1 | -
MAR00412 | adrenic acid [extracellular] → adrenic acid [cytosol] | several | - | SLC27A6 or FABP3 or SLC27A1 or CD36 or SLC27A3 or FABP2 or FABP1 or FABP7 or FABP5 or SLC27A4 or FABP6 or FABP4 or FABP12 or FABP9 | -
MAR00415 | adrenic acid [cytosol] + ATP [cytosol] + H2O [cytosol] → ADP [cytosol] + adrenic acid [extracellular] + H+ [cytosol] + Pi [cytosol] | several | - | ABCA1 | -
MAR08944 | adrenic acid [extracellular] + Na+ [extracellular] → adrenic acid [cytosol] + Na+ [cytosol] | several | 6.2.1.- | SLC27A6 or SLC27A1 or SLC27A3 or SLC27A4 | - Closed in the default model.
MAR00312 | behenic acid [extracellular] → behenic acid [cytosol] | several | - | SLC27A6 or FABP3 or SLC27A1 or CD36 or SLC27A3 or FABP2 or FABP1 or FABP7 or FABP5 or SLC27A4 or FABP6 or FABP4 or FABP12 or FABP9 | -
MAR00317 | ATP [cytosol] + behenic acid [cytosol] + H2O [cytosol] → ADP [cytosol] + behenic acid [extracellular] + H+ [cytosol] + Pi [cytosol] | several | - | ABCA1 | -
MAR00340 | cerotic acid [extracellular] → cerotic acid [cytosol] | several | - | SLC27A6 or FABP3 or SLC27A1 or CD36 or SLC27A3 or FABP2 or FABP1 or FABP7 or FABP5 or SLC27A4 or FABP6 or FABP4 or FABP12 or FABP9 | -
MAR00343 | ATP [cytosol] + cerotic acid [cytosol] + H2O [cytosol] → ADP [cytosol] + cerotic acid [extracellular] + H+ [cytosol] + Pi [cytosol] | several | - | ABCA1 | -
MAR00322 | cis-cetoleic acid [extracellular] → cis-cetoleic acid [cytosol] | several | - | SLC27A6 or FABP3 or SLC27A1 or CD36 or SLC27A3 or FABP2 or FABP1 or FABP7 or FABP5 or SLC27A4 or FABP6 or FABP4 or FABP12 or FABP9 | -
MAR00325 | ATP [cytosol] + cis-cetoleic acid [cytosol] + H2O [cytosol] → ADP [cytosol] + cis-cetoleic acid [extracellular] + H+ [cytosol] + Pi [cytosol] | several | - | ABCA1 | -
MAR00318 | cis-erucic acid [extracellular] → cis-erucic acid [cytosol] | several | - | SLC27A6 or FABP3 or SLC27A1 or CD36 or SLC27A3 or FABP2 or FABP1 or FABP7 or FABP5 or SLC27A4 or FABP6 or FABP4 or FABP12 or FABP9 | -
MAR00321 | ATP [cytosol] + cis-erucic acid [cytosol] + H2O [cytosol] → ADP [cytosol] + cis-erucic acid [extracellular] + H+ [cytosol] + Pi [cytosol] | several | - | ABCA1 | -
MAR00292 | cis-gondoic acid [extracellular] → cis-gondoic acid [cytosol] | several | - | SLC27A6 or FABP3 or SLC27A1 or CD36 or SLC27A3 or FABP2 or FABP1 or FABP7 or FABP5 or SLC27A4 or FABP6 or FABP4 or FABP12 or FABP9 | -
MAR00295 | ATP [cytosol] + cis-gondoic acid [cytosol] + H2O [cytosol] → ADP [cytosol] + cis-gondoic acid [extracellular] + H+ [cytosol] + Pi [cytosol] | several | - | ABCA1 | -
Transport of 11-Cis-Eicosenoate, Active | ATP [cytosol] + cis-gondoic acid [extracellular] + H2O [cytosol] → ADP [cytosol] + cis-gondoic acid [cytosol] + H+ [cytosol] + Pi [cytosol] | several | - | SLC27A5 or SLC27A6 or SLC27A1 or SLC27A2 or SLC27A3 or SLC27A4 | 16868315, 17901542, 16357361, 17495600 Closed in the default model.
MAR00258 | cis-vaccenic acid [extracellular] → cis-vaccenic acid [cytosol] | several | - | SLC27A6 or FABP3 or SLC27A1 or CD36 or SLC27A3 or FABP2 or FABP1 or FABP7 or FABP5 or SLC27A4 or FABP6 or FABP4 or FABP12 or FABP9 | - Closed in the default model.
MAR00261 | ATP [cytosol] + cis-vaccenic acid [cytosol] + H2O [cytosol] → ADP [cytosol] + cis-vaccenic acid [extracellular] + H+ [cytosol] + Pi [cytosol] | several | - | ABCA1 | -
MAR00376 | DHA [extracellular] → DHA [cytosol] | several | - | SLC27A6 or FABP3 or SLC27A1 or CD36 or SLC27A3 or FABP2 or FABP1 or FABP7 or FABP5 or SLC27A4 or FABP6 or FABP4 or FABP12 or FABP9 | -
MAR00379 | ATP [cytosol] + DHA [cytosol] + H2O [cytosol] → ADP [cytosol] + DHA [extracellular] + H+ [cytosol] + Pi [cytosol] | several | - | ABCA1 | -
MAR08945 | DHA [extracellular] + Na+ [extracellular] → DHA [cytosol] + Na+ [cytosol] | several | 6.2.1.- | SLC27A6 or SLC27A1 or SLC27A3 or SLC27A4 | - Closed in the default model.
MAR00364 | DPA [extracellular] → DPA [cytosol] | several | - | SLC27A6 or FABP3 or SLC27A1 or CD36 or SLC27A3 or FABP2 or FABP1 or FABP7 or FABP5 or SLC27A4 or FABP6 or FABP4 or FABP12 or FABP9 | -
MAR00367 | ATP [cytosol] + DPA [cytosol] + H2O [cytosol] → ADP [cytosol] + DPA [extracellular] + H+ [cytosol] + Pi [cytosol] | several | - | ABCA1 | -
MAR00282 | eicosanoate [extracellular] → eicosanoate [cytosol] | several | - | SLC27A6 or FABP3 or SLC27A1 or CD36 or SLC27A3 or FABP2 or FABP1 or FABP7 or FABP5 or SLC27A4 or FABP6 or FABP4 or FABP12 or FABP9 | -
MAR00287 | ATP [cytosol] + eicosanoate [cytosol] + H2O [cytosol] → ADP [cytosol] + eicosanoate [extracellular] + H+ [cytosol] + Pi [cytosol] | several | - | ABCA1 | -
MAR08942 | eicosanoate [extracellular] + Na+ [extracellular] → eicosanoate [cytosol] + Na+ [cytosol] | several | 6.2.1.- | SLC27A6 or SLC27A1 or SLC27A3 or SLC27A4 | - Closed in the default model.
Uptake of Arachidate | ATP [cytosol] + CoA [cytosol] + eicosanoate [extracellular] → AMP [cytosol] + eicosanoyl-CoA [cytosol] + PPi [cytosol] | several | - | - | 10518211, 20086080, 12856180, 26635907
Fatty Acid Intracellular Transport | eicosanoyl-CoA [cytosol] ⇌ eicosanoyl-CoA [peroxisome] | several | - | - | -
MAR00266 | elaidate [extracellular] → elaidate [cytosol] | several | - | SLC27A6 or FABP3 or SLC27A1 or CD36 or SLC27A3 or FABP2 or FABP1 or FABP7 or FABP5 or SLC27A4 or FABP6 or FABP4 or FABP12 or FABP9 | 12856180, 12883891, 11023036, 1554704, 18021224, 4553030, 793184, 8725559, 8781017, 12739169 Closed in the default model.
MAR00269 | ATP [cytosol] + elaidate [cytosol] + H2O [cytosol] → ADP [cytosol] + elaidate [extracellular] + H+ [cytosol] + Pi [cytosol] | several | - | ABCA1 | 16858612
MAR00360 | EPA [extracellular] → EPA [cytosol] | several | - | SLC27A6 or FABP3 or SLC27A1 or CD36 or SLC27A3 or FABP2 or FABP1 or FABP7 or FABP5 or SLC27A4 or FABP6 or FABP4 or FABP12 or FABP9 | -
MAR00363 | ATP [cytosol] + EPA [cytosol] + H2O [cytosol] → ADP [cytosol] + EPA [extracellular] + H+ [cytosol] + Pi [cytosol] | several | - | ABCA1 | -
MAR02575 | EPA [cytosol] ⇌ EPA [peroxisome] | several | - | - | -
MAR02564 | EPA [cytosol] ⇌ EPA [nucleus] | several | - | - | -
MAR02585 | EPA + H+ + NADPH + O2 → (18R)-HEPE + H2O + NADP+ | cytosol | 1.14.99.1 | PTGS2 or PTGS1 | -
Transport (ATP-Dependent) into Extracellular Space | (18R)-HEPE [cytosol] + ATP [cytosol] + H2O [cytosol] → ADP [cytosol] + H+ [cytosol] + Pi [cytosol] + (18R)-HEPE [extracellular] | several | 3.6.3.44 | ABCC1 or ABCC4 | 18353444, 23945567
MAR02569 | EPA [cytosol] ⇌ EPA [endoplasmic reticulum] | several | - | - | -
MAR00308 | henicosanoic acid [extracellular] → henicosanoic acid [cytosol] | several | - | SLC27A6 or FABP3 or SLC27A1 or CD36 or SLC27A3 or FABP2 or FABP1 or FABP7 or FABP5 or SLC27A4 or FABP6 or FABP4 or FABP12 or FABP9 | -
MAR00311 | ATP [cytosol] + H2O [cytosol] + henicosanoic acid [cytosol] → ADP [cytosol] + H+ [cytosol] + henicosanoic acid [extracellular] + Pi [cytosol] | several | - | ABCA1 | -
MAR00187 | lauric acid [extracellular] → lauric acid [cytosol] | several | - | SLC27A6 or FABP3 or SLC27A1 or CD36 or SLC27A3 or FABP2 or FABP1 or FABP7 or FABP5 or SLC27A4 or FABP6 or FABP4 or FABP12 or FABP9 | 12856180, 12883891, 11023036, 1554704, 18021224, 4553030, 793184, 8725559, 8781017, 12739169 Closed in the default model.
MAR00190 | ATP [cytosol] + H2O [cytosol] + lauric acid [cytosol] → ADP [cytosol] + H+ [cytosol] + lauric acid [extracellular] + Pi [cytosol] | several | - | CA12 or CA2 or CA9 or CA14 or CA6 or CA1 or NAE1 or CA3 or ABCA1 or AP1G1 or CA4 or CA7 or CA5B or CA5A or CA8 or CA13 | 16858612
MAR00330 | lignocerate [extracellular] → lignocerate [cytosol] | several | - | SLC27A6 or FABP3 or SLC27A1 or CD36 or SLC27A3 or FABP2 or FABP1 or FABP7 or FABP5 or SLC27A4 or FABP6 or FABP4 or FABP12 or FABP9 | 12856180, 12883891, 11023036, 1554704, 18021224, 4553030, 793184, 8725559, 8781017, 12739169
MAR00335 | ATP [cytosol] + H2O [cytosol] + lignocerate [cytosol] → ADP [cytosol] + H+ [cytosol] + lignocerate [extracellular] + Pi [cytosol] | several | - | ABCA1 | 16858612
MAR08946 | lignocerate [extracellular] + Na+ [extracellular] → lignocerate [cytosol] + Na+ [cytosol] | several | 6.2.1.- | SLC27A6 or SLC27A1 or SLC27A3 or SLC27A4 | - Closed in the default model.
Lignocerate Transport by FATP | ATP [cytosol] + CoA [cytosol] + lignocerate [extracellular] → AMP [cytosol] + PPi [cytosol] + tetracosanoyl-CoA [cytosol] | several | - | SLC27A1 or SLC27A2 | -
MAR03019 | tetracosanoyl-CoA [cytosol] ⇌ tetracosanoyl-CoA [peroxisome] | several | - | ABCD1 | -
Transport of Lignocericyl Coenzyme A from Cytosol to Peroxisome. | ATP [cytosol] + H2O [cytosol] + tetracosanoyl-CoA [cytosol] → ADP [cytosol] + H+ [cytosol] + Pi [cytosol] + tetracosanoyl-CoA [peroxisome] | several | - | ABCD1 and ABCD2 | 17039367, 11248239, 18854420
MAR00396 | linoleate [extracellular] → linoleate [cytosol] | several | - | SLC27A6 or FABP3 or SLC27A1 or CD36 or SLC27A3 or FABP2 or FABP1 or FABP7 or FABP5 or SLC27A4 or FABP6 or FABP4 or FABP12 or FABP9 | 12883891, 12856180, 11023036, 1554704, 18021224, 4553030, 793184, 8725559, 8781017, 12739169 Closed in the default model.
MAR00399 | ATP [cytosol] + H2O [cytosol] + linoleate [cytosol] → ADP [cytosol] + H+ [cytosol] + linoleate [extracellular] + Pi [cytosol] | several | - | ABCA1 | 16858612
Uptake of Linoleic Acid | ATP [cytosol] + CoA [cytosol] + linoleate [extracellular] → AMP [cytosol] + linoleoyl-CoA [cytosol] + PPi [cytosol] | several | - | SLC27A4 | 10518211, 20086080, 12856180, 26635907
MAR03013 | ATP [cytosol] + H2O [cytosol] + linoleoyl-CoA [cytosol] → ADP [cytosol] + H+ [cytosol] + linoleoyl-CoA [peroxisome] + Pi [cytosol] | several | - | IDH3G or PDZD4 or ABCD1 or SLC6A8 or PNCK or DUSP9 or SSR4 or SRPK3 or BCAP31 or PLXNB3 or L1CAM | 18619829
Transport Reaction | linoleoyl-CoA [cytosol] → linoleoyl-CoA [endoplasmic reticulum] | several | 2.3.1.15 | - | 17466261 Closed in the default model.
MAR00236 | margaric acid [extracellular] → margaric acid [cytosol] | several | - | SLC27A6 or FABP3 or SLC27A1 or CD36 or SLC27A3 or FABP2 or FABP1 or FABP7 or FABP5 or SLC27A4 or FABP6 or FABP4 or FABP12 or FABP9 | -
MAR00239 | ATP [cytosol] + H2O [cytosol] + margaric acid [cytosol] → ADP [cytosol] + H+ [cytosol] + margaric acid [extracellular] + Pi [cytosol] | several | - | ABCA1 | -
MAR00304 | mead acid [extracellular] → mead acid [cytosol] | several | - | SLC27A6 or FABP3 or SLC27A1 or CD36 or SLC27A3 or FABP2 or FABP1 or FABP7 or FABP5 or SLC27A4 or FABP6 or FABP4 or FABP12 or FABP9 | -
MAR00307 | ATP [cytosol] + H2O [cytosol] + mead acid [cytosol] → ADP [cytosol] + H+ [cytosol] + mead acid [extracellular] + Pi [cytosol] | several | - | ABCA1 | -
MAR00195 | myristic acid [extracellular] → myristic acid [cytosol] | several | - | SLC27A6 or FABP3 or SLC27A1 or CD36 or SLC27A3 or FABP2 or FABP1 or FABP7 or FABP5 or SLC27A4 or FABP6 or FABP4 or FABP12 or FABP9 | 12856180, 12883891, 11023036, 1554704, 18021224, 4553030, 793184, 8725559, 8781017, 12739169 Closed in the default model.
MAR00198 | ATP [cytosol] + H2O [cytosol] + myristic acid [cytosol] → ADP [cytosol] + H+ [cytosol] + myristic acid [extracellular] + Pi [cytosol] | several | - | ABCA1 | 16858612
Uptake of Hexadecanoate | ATP [cytosol] + CoA [cytosol] + myristic acid [extracellular] → AMP [cytosol] + myristoyl-CoA [cytosol] + PPi [cytosol] | several | - | - | 10518211, 20086080, 12856180, 26635907
MAR00017 | SMCFA-blood-pool → 0.125 butyrate + 0.125 decanoic acid + 0.125 heptylic acid + 0.125 hexanoic acid + 0.125 nonanoic acid + 0.125 octanoic acid + 0.125 undecylic acid + 0.125 valeric acid | extracellular | - | - | - Closed in the default model.
MAR00179 | decanoic acid [extracellular] ⇌ decanoic acid [cytosol] | several | - | SLC27A6 or FABP3 or SLC27A1 or CD36 or SLC27A3 or FABP2 or FABP1 or FABP7 or FABP5 or SLC27A4 or FABP6 or FABP4 or FABP12 or FABP9 | 12856180, 12883891, 11023036, 1554704, 18021224, 4553030, 793184, 8725559, 8781017, 12739169
ATP-Binding Cassette (ABC) Tcdb:3.A.1.211.1 | ATP [cytosol] + decanoic acid [cytosol] + H2O [cytosol] → ADP [cytosol] + decanoic acid [extracellular] + H+ [cytosol] + Pi [cytosol] | several | 1.3.1.27 | ABCA1 | 16858612
MAR00170 | heptylic acid [extracellular] → heptylic acid [cytosol] | several | - | SLC27A6 or FABP3 or SLC27A1 or CD36 or SLC27A3 or FABP2 or FABP1 or FABP7 or FABP5 or SLC27A4 or FABP6 or FABP4 or FABP12 or FABP9 | - Closed in the default model.
MAR00167 | hexanoic acid [extracellular] ⇌ hexanoic acid [cytosol] | several | - | SLC27A6 or FABP3 or SLC27A1 or CD36 or SLC27A3 or FABP2 or FABP1 or FABP7 or FABP5 or SLC27A4 or FABP6 or FABP4 or FABP12 or FABP9 | -
MAR00176 | nonanoic acid [extracellular] ⇌ nonanoic acid [cytosol] | several | - | SLC27A6 or FABP3 or SLC27A1 or CD36 or SLC27A3 or FABP2 or FABP1 or FABP7 or FABP5 or SLC27A4 or FABP6 or FABP4 or FABP12 or FABP9 | -
MAR00173 | octanoic acid [extracellular] ⇌ octanoic acid [cytosol] | several | - | SLC27A6 or FABP3 or SLC27A1 or CD36 or SLC27A3 or FABP2 or FABP1 or FABP7 or FABP5 or SLC27A4 or FABP6 or FABP4 or FABP12 or FABP9 | -
MAR00183 | undecylic acid [extracellular] → undecylic acid [cytosol] | several | - | SLC27A6 or FABP3 or SLC27A1 or CD36 or SLC27A3 or FABP2 or FABP1 or FABP7 or FABP5 or SLC27A4 or FABP6 or FABP4 or FABP12 or FABP9 | - Closed in the default model.
MAR00164 | valeric acid [extracellular] ⇌ valeric acid [cytosol] | several | - | SLC27A6 or FABP3 or SLC27A1 or CD36 or SLC27A3 or FABP2 or FABP1 or FABP7 or FABP5 or SLC27A4 or FABP6 or FABP4 or FABP12 or FABP9 | -
MAR00440 | phytanic acid [extracellular] → phytanic acid [cytosol] | several | - | - | -
MAR03478 | phytanic acid [cytosol] → phytanic acid [peroxisome] | several | - | - | -
MAR00470 | ATP [cytosol] + bile-PC pool [cytosol] + H2O [cytosol] → ADP [cytosol] + bile-PC pool [extracellular] + H+ [cytosol] + Pi [cytosol] | several | - | ABCB4 | 12663868, 16622704, 17404808
MAR00770 | glucosylceramide pool [cytosol] ⇌ glucosylceramide pool [extracellular] | several | - | GLTP | -
Endocytosis of Glucosylceramide | ATP [Golgi apparatus] + glucosylceramide pool [extracellular] + H2O [Golgi apparatus] → ADP [Golgi apparatus] + glucosylceramide pool [Golgi apparatus] + H+ [Golgi apparatus] + Pi [Golgi apparatus] | several | - | - | - Closed in the default model.
MAR08146 | glucosylceramide pool [cytosol] ⇌ glucosylceramide pool [Golgi apparatus] | several | - | CERT1 | -
Vesicle Transport of Glucosylceramide from Golgi to Extracellular | glucosylceramide pool [Golgi apparatus] → glucosylceramide pool [extracellular] | several | - | - | -
Endocytosis of Glucosylceramide | ATP [lysosome] + glucosylceramide pool [extracellular] + H2O [lysosome] → ADP [lysosome] + glucosylceramide pool [lysosome] + H+ [lysosome] + Pi [lysosome] | several | - | - | - Closed in the default model.
MAR00782 | sphingosine-1-phosphate [cytosol] → sphingosine-1-phosphate [extracellular] | several | - | - | - Closed in the default model.
MAR03858 | D-lactate [extracellular] + H+ [extracellular] → D-lactate [cytosol] + H+ [cytosol] | several | - | SLC16A8 or SLC16A6 or SLC16A7 or SLC16A3 or SLC16A1 or SLC16A4 or SLC16A5 | -
MAR08513 | D-lactate [cytosol] + H+ [cytosol] ⇌ D-lactate [mitochondria] + H+ [mitochondria] | several | - | SLC16A1 | -
MAR03959 | O2- [cytosol] → O2- [extracellular] | several | - | - | - Closed in the default model.
MAR03964 | ATP + H2O → ADP + H+ + Pi | cytosol | - | - | - Closed in the default model.
MAR04062 | pyridoxal [cytosol] ⇌ pyridoxal [extracellular] | several | - | - | 14977409, 4469603
MAR04063 | pyridoxal-phosphate [cytosol] ⇌ pyridoxal-phosphate [extracellular] | several | - | - | 14977409
MAR04249 | xanthurenate [cytosol] ⇌ xanthurenate [extracellular] | several | - | - | 18124509, 6027578
MAR04432 | methylimidazoleacetic acid [cytosol] ⇌ methylimidazoleacetic acid [extracellular] | several | - | - | -
MAR04847 | adenine [cytosol] ⇌ adenine [extracellular] | several | - | SLC29A2 | 12838422, 168203, 3728675, 8438778, 12006583, 14747464, 16595656, 17187757, 17279066, 6778226, 7479738, 7419607, 1260500
MAR04848 | hypoxanthine [cytosol] ⇌ hypoxanthine [extracellular] | several | - | SLC29A2 | 12838422, 168203, 3728675, 8438778, 12006583, 14747464, 16595656, 17187757, 17279066, 6778226, 7479738, 7419607, 1260500
MAR04873 | NH3 [cytosol] → NH3 [extracellular] | several | - | RHAG | 3888072 Closed in the default model.
MAR04882 | uracil [cytosol] ⇌ uracil [extracellular] | several | - | SLC29A2 | 12838422, 168203, 3728675, 8438778, 12006583, 14747464, 16595656, 17187757, 17279066, 6778226, 7479738, 7419607, 1260500
MAR04885 | H2O [cytosol] → H2O [extracellular] | several | - | AQP6 or SLC5A1 or AQP8 or AQP10 or AQP5 or AQP7 or AQP3 or AQP2 or AQP4 or AQP1 or AQP7B | 3888072, 4684694 Closed in the default model.
MAR04896 | O2 [cytosol] → O2 [extracellular] | several | - | - | - Closed in the default model.
MAR04910 | 3 Na+ [extracellular] + Pi [extracellular] → 3 Na+ [cytosol] + Pi [cytosol] | several | - | SLC17A2 or SLC17A3 or SLC17A1 or SLC34A1 or SLC17A4 or SLC34A2 | 12750889, 12759754, 12806205, 12811560 Closed in the default model.
MAR04911 | 3 Na+ [extracellular] + 2 Pi [extracellular] → 3 Na+ [cytosol] + 2 Pi [cytosol] | several | - | SLC20A1 or SLC20A2 | -
MAR04912 | 2 Na+ [extracellular] + Pi [extracellular] → 2 Na+ [cytosol] + Pi [cytosol] | several | - | SLC20A1 or SLC20A2 or SLC34A3 | - Closed in the default model.
MAR04919 | CO2 [cytosol] → CO2 [extracellular] | several | - | - | 3888072, 911815 Closed in the default model.
MAR04938 | 3 Na+ [extracellular] + succinate [extracellular] → 3 Na+ [cytosol] + succinate [cytosol] | several | - | SLC13A3 | 12739168, 12915942 Closed in the default model.
MAR04939 | 2 Na+ [extracellular] + succinate [extracellular] → 2 Na+ [cytosol] + succinate [cytosol] | several | - | SLC13A2 | - Closed in the default model.
MAR04947 | UTP [cytosol] ⇌ UTP [extracellular] | several | - | - | 179827, 9305892
MAR04948 | acetaldehyde [cytosol] ⇌ acetaldehyde [extracellular] | several | - | - | -
MAR04949 | urea [cytosol] → urea [extracellular] | several | - | AQP9 or SLC14A2 or SLC14A1 | 10505683, 10747366, 11546670, 12571750, 12856182, 8514890, 9124577 Closed in the default model.
MAR08861 | H2O [cytosol] + urea [cytosol] ⇌ H2O [extracellular] + urea [extracellular] | several | - | SLC14A2 or SLC14A1 | -
MAR04969 | nicotinamide [cytosol] ⇌ nicotinamide [extracellular] | several | - | - | 17928533
MAR04980 | thymine [cytosol] → thymine [extracellular] | several | - | SLC29A2 | 12838422, 168203, 3728675, 8438778, 12006583, 14747464, 16595656, 17187757, 17279066, 6778226, 7479738, 7419607, 1260500 Closed in the default model.
MAR04985 | guanine [cytosol] → guanine [extracellular] | several | - | SLC29A2 | 12838422, 168203, 3728675, 8438778, 12006583, 14747464, 16595656, 17187757, 17279066, 6778226, 7479738, 7419607, 1260500 Closed in the default model.
MAR04990 | H2S [cytosol] ⇌ H2S [extracellular] | several | - | - | -
MAR04993 | pyridoxine [cytosol] ⇌ pyridoxine [extracellular] | several | - | - | 14977409
MAR04994 | spermidine [cytosol] ⇌ spermidine [extracellular] | several | - | SLC22A1 | 1526979
MAR04996 | glucosamine [extracellular] → glucosamine [cytosol] | several | - | SLC2A1 or SLC2A2 or SLC2A4 | 12750891
MAR05000 | ethanol [cytosol] ⇌ ethanol [extracellular] | several | - | - | -
MAR05002 | ribitol [cytosol] ⇌ ribitol [extracellular] | several | - | - | 15234337
MAR05005 | bilirubin [extracellular] + Na+ [extracellular] → bilirubin [cytosol] + Na+ [cytosol] | several | - | CP | 11023036, 1554704, 18021224, 4553030, 8725559 Closed in the default model.
MAR05009 | NO [cytosol] ⇌ NO [extracellular] | several | - | - | -
MAR05010 | pyridoxamine [cytosol] ⇌ pyridoxamine [extracellular] | several | - | - | 14977409
MAR05011 | methylglyoxal [cytosol] ⇌ methylglyoxal [extracellular] | several | - | - | -
MAR05020 | D-3-amino-isobutanoate [cytosol] → D-3-amino-isobutanoate [extracellular] | several | - | - | -
MAR05023 | NH4+ [cytosol] → NH4+ [extracellular] | several | - | RHAG | - Closed in the default model.
MAR05198 | albumin [cytosol] → albumin [extracellular] | several | - | - | 15843442, 2396980, 3578517, 9160046 Closed in the default model.
MAR05197 | albumin [extracellular] → albumin [lysosome] | several | - | - | 15843442, 2396980, 3578517, 9160046 Closed in the default model.
MAR05200 | antichymotrypsin [cytosol] → antichymotrypsin [extracellular] | several | - | - | - Closed in the default model.
MAR05199 | antichymotrypsin [extracellular] → antichymotrypsin [lysosome] | several | - | - | - Closed in the default model.
MAR05202 | antitrypsin [cytosol] ⇌ antitrypsin [extracellular] | several | - | - | 12023832, 15843442, 2396980, 3578517, 7544533, 9160046
MAR05201 | antitrypsin [extracellular] → antitrypsin [lysosome] | several | - | - | 12023832, 15843442, 2396980, 3578517, 7544533, 9160046 Closed in the default model.
MAR05206 | apoA1 [cytosol] → apoA1 [extracellular] | several | - | - | 15976321, 16680030 Closed in the default model.
MAR05204 | apoA1 [extracellular] → apoA1 [lysosome] | several | - | - | 12006608 Closed in the default model.
MAR05213 | fibrinogen [cytosol] → fibrinogen [extracellular] | several | - | - | 10766195, 11460506, 18676163, 2695254 Closed in the default model.
MAR05212 | fibrinogen [extracellular] → fibrinogen [lysosome] | several | - | - | 10766195, 11460506, 18676163, 2695254 Closed in the default model.
MAR05215 | haptoglobin [cytosol] → haptoglobin [extracellular] | several | - | - | - Closed in the default model.
MAR05214 | haptoglobin [extracellular] → haptoglobin [lysosome] | several | - | - | - Closed in the default model.
MAR05216 | plasminogen [cytosol] → plasminogen [extracellular] | several | - | - | - Closed in the default model.
MAR05217 | plasminogen [extracellular] → plasminogen [lysosome] | several | - | - | - Closed in the default model.
MAR05219 | prothrombin [cytosol] → prothrombin [extracellular] | several | - | - | - Closed in the default model.
MAR05218 | prothrombin [extracellular] → prothrombin [lysosome] | several | - | - | - Closed in the default model.
MAR05221 | MAM00186c [cytosol] ⇌ MAM00186s [extracellular] | several | - | - | -
MAR05220 | MAM00186s [extracellular] → MAM00186l [lysosome] | several | - | - | - Closed in the default model.
MAR05231 | LPL [cytosol] → LPL [extracellular] | several | - | - | - Closed in the default model.
MAR05232 | HDL remnant [extracellular] → HDL remnant [lysosome] | several | - | - | - Closed in the default model.
MAR05236 | HDL [endoplasmic reticulum] → HDL [extracellular] | several | - | - | - Closed in the default model.
MAR05237 | LDL remnant [extracellular] → LDL remnant [lysosome] | several | - | - | -
MAR05240 | LDL [endoplasmic reticulum] → LDL [extracellular] | several | - | - | - Closed in the default model.
MAR05246 | chylomicron remnant [extracellular] → chylomicron remnant [lysosome] | several | - | LDLR | -
MAR05295 | ATP [cytosol] + H2O [cytosol] + K+ [extracellular] + Na+ [cytosol] → ADP [cytosol] + H+ [cytosol] + K+ [cytosol] + Na+ [extracellular] + Pi [cytosol] | several | 3.6.3.9 | (ATP1B4 and FXYD2 and ATP1A1) or (ATP1A2 and ATP1B2 and FXYD2) or (ATP1A2 and ATP1B3 and FXYD2) or (ATP1B4 and ATP1A3 and FXYD2) or (ATP1A3 and FXYD2 and ATP1B1) or (ATP1A3 and ATP1B2 and FXYD2) or (ATP1B3 and ATP1A3 and FXYD2) or (ATP1B4 and ATP1A4 and FXYD2) or (ATP1A4 and FXYD2 and ATP1B1) or (ATP1B2 and ATP1A4 and FXYD2) or (ATP1B3 and ATP1A4 and FXYD2) or (FXYD2 and ATP1B1 and ATP1A1) or (ATP1B2 and FXYD2 and ATP1A1) or (ATP1B3 and FXYD2 and ATP1A1) or (ATP1A2 and ATP1B4 and FXYD2) or (ATP1A2 and FXYD2 and ATP1B1) | 2835623, 6258180
MAR05296 | methanol [cytosol] ⇌ methanol [extracellular] | several | - | - | -
MAR05303 | ATP [cytosol] ⇌ ATP [extracellular] | several | - | - | 10913128, 11147574, 11557556, 12269403, 14613890, 15210701, 15958381, 17124168, 179827, 18697206, 3031070, 3244197, 9305892
MAR05413 | H+ [extracellular] + Pi [extracellular] → H+ [cytosol] + Pi [cytosol] | several | - | SLC20A1 or SLC20A2 | -
MAR05429 | ATP [cytosol] + H2O [cytosol] + 2 K+ [extracellular] + 3 Na+ [cytosol] → ADP [cytosol] + H+ [cytosol] + 2 K+ [cytosol] + 3 Na+ [extracellular] + Pi [cytosol] | several | - | (ATP1B4 and FXYD2 and ATP1A1) or (ATP1A2 and ATP1B2 and FXYD2) or (ATP1A2 and ATP1B3 and FXYD2) or (ATP1B4 and ATP1A3 and FXYD2) or (ATP1A3 and FXYD2 and ATP1B1) or (ATP1A3 and ATP1B2 and FXYD2) or (ATP1B3 and ATP1A3 and FXYD2) or (ATP1B4 and ATP1A4 and FXYD2) or (ATP1A4 and FXYD2 and ATP1B1) or (ATP1B2 and ATP1A4 and FXYD2) or (ATP1B3 and ATP1A4 and FXYD2) or (FXYD2 and ATP1B1 and ATP1A1) or (ATP1B2 and FXYD2 and ATP1A1) or (ATP1B3 and FXYD2 and ATP1A1) or (ATP1A2 and ATP1B4 and FXYD2) or (ATP1A2 and FXYD2 and ATP1B1) | -
MAR05430 | H+ [cytosol] + Na+ [extracellular] → H+ [extracellular] + Na+ [cytosol] | several | - | SLC9A3 or SLC9A1 or SLC9A2 or SLC9A5 or SLC9A4 or SLC9A9 | - Closed in the default model.
MAR05433 | K+ [cytosol] → K+ [extracellular] | several | - | (ABCC8 and KCNJ8) or (ABCC9 and KCNJ8) or (ABCC8 and KCNJ11) or (ABCC9 and KCNJ11) | - Closed in the default model.
MAR05435 | 2 Na+ [extracellular] + taurolithocholate [extracellular] → 2 Na+ [cytosol] + taurolithocholate [cytosol] | several | - | SLC10A1 or SLC10A2 | 11076396, 11819755, 17404808, 6384004 Closed in the default model.
MAR05436 | glycolithocholate [extracellular] + 2 Na+ [extracellular] → glycolithocholate [cytosol] + 2 Na+ [cytosol] | several | - | SLC10A1 or SLC10A2 | 11076396, 11819755, 17404808, 6384004

Subsystem: Transport reactions